UWOPS05-227.2 (cdanielmachado/yeast_36_strains): Membrane Lipid Metabolism
Organism: Saccharomyces cerevisiae S288C
4 reactions and 4 genes.
The model file names no subsystems; reactions are grouped by the subsystem or pathway that their identifiers have in BiGG, VMH, KEGG or MetaCyc, so a group may be only a fragment of its pathway.

1. Acetyl-CoA C-acetyltransferase (ACACT1r), EC 2.3.1.9
   2 Acetyl-CoA => Acetoacetyl-CoA + CoA  (cytosol)
   Genes: ERG10 [YPL028W]

2. Acetyl-CoA carboxylase (ACCOAC), EC 6.4.1.2
   Acetyl-CoA + ATP + Bicarbonate <=> ADP + H+ + Malonyl CoA + Phosphate  (cytosol)
   Genes: ACC1 [YNR016C]

3. Malonyl-CoA-ACP transacylase (MCOATA), EC 2.3.1.-, 2.3.1.0, 2.3.1.39
   Acyl carrier protein + Malonyl CoA <=> CoA + Malonyl-[acyl-carrier protein]  (cytosol)
   Genes: FAS1 [YKL182W] and FAS2 [YPL231W]

4. Acetyl-CoA ACP transacylase (ACOATA), EC 2.3.1.-, 2.3.1.179, 2.3.1.180
   Acyl carrier protein + Acetyl-CoA <=> Acetyl-ACP + CoA  (cytosol)
   Genes: FAS1 [YKL182W] and FAS2 [YPL231W]

Genes: ERG10, ACC1, FAS1, FAS2